Cysteine and methionine metabolism in Cutibacterium modestum
Subsystem of 671223.3 (emmamglass/ProbioticsAndWomensHealth), a genome-scale metabolic model of Cutibacterium modestum. It holds 26 reactions and 31 genes.
The model file names no subsystems; reactions are grouped by the subsystem or pathway that their identifiers have in BiGG, VMH, KEGG or MetaCyc, so a group may be only a fragment of its pathway.
Gene identifiers with a prefix, such as prl:BCB70_06550, appear to be sequence matches in KEGG and can belong to other species.

1. 3-Mercaptolactate:NAD+ oxidoreductase, EC 1.1.1.27
   3-Mercaptolactate + NAD ⇌ Mercaptopyruvate + NADH + H+  (cytosol)
   Genes: prl:BCB70_06550 or prl:BCB70_08655 or prl:BCB70_00910

2. CGT, EC 2.6.1.1, 2.6.1.3
   L-Glutamate + Mercaptopyruvate ⇌ 2-Oxoglutarate + L-Cysteine  (cytosol)
   Genes: pmut:DPM13_18890

3. L-Cysteate:2-oxoglutarate aminotransferase, EC 2.6.1.1
   L-Cysteate + 2-Oxoglutarate ⇌ L-Glutamate + 3-Sulfopyruvate  (cytosol)
   Genes: pmut:DPM13_18890

4. 3-Sulfino-L-Alanine:2-Oxoglutarate Aminotransferase, EC 2.6.1.1
   3-Sulfinoalanine + 2-Oxoglutarate ⇌ 3-Sulfinopyruvate + L-Glutamate  (cytosol)
   Genes: pmut:DPM13_18890

5. (R)-2-hydroxyacid:NAD+ oxidoreductase, EC 1.1.1.272, 1.1.1.337
   (2R)-3-Sulfolactate + NAD ⇌ 3-Sulfopyruvate + NADH + H+  (cytosol)
   Genes: prl:BCB70_09675

6. L-Cysteine Hydrogen-Sulfide-Lyase (Deaminating; Pyruvate-Forming), EC 4.1.99.1, 4.4.1.1, 4.4.1.28
   L-Cysteine + H2O → NH3 + H2S + Pyruvate + H+  (cytosol)
   Genes: pra:PALO_11410 or prl:BCB70_07520 or mja:MJ_1025 or fpe:Ferpe_0257 or tez:BKM78_06195

7. L-Cystine L-Cysteine-Lyase (Deaminating), EC 4.4.1.1, 4.4.1.8
   L-Cystine + H2O ⇌ Thiocysteine + NH3 + Pyruvate  (cytosol)
   Genes: pra:PALO_11410 or prl:BCB70_07520 or fpe:Ferpe_0257 or tez:BKM78_06195

8. Cysteine Synthase, EC 2.5.1.47, 2.5.1.65
   H2S + O-Acetyl-L-serine → Acetate + L-Cysteine  (cytosol)
   Genes: pfla:Pflav_073950 or prl:BCB70_01360

9. O-Acetyl-L-Homoserine Succinate-Lyase (Adding Cysteine), EC 2.5.1.48
   O-Acetyl-L-homoserine + L-Cysteine → Acetate + H+ + Cystathionine  (cytosol)
   Genes: pra:PALO_08685 or pad:TIIST44_06660

10. O-Succinylhomoserine (Thiol)-Lyase, EC 2.5.1.48, 4.2.99.9
   L-Cysteine + O-Succinyl-L-homoserine → Succinate + H+ + (2R)-2-azaniumyl-4-{[(2R)-2-azaniumyl-2-carboxylatoethyl]sulfanyl}butanoate  (cytosol)
   Genes: pra:PALO_08685 or pad:TIIST44_06660

11. Beta-cystathionase, EC 4.4.1.8
   (2R)-2-azaniumyl-4-{[(2R)-2-azaniumyl-2-carboxylatoethyl]sulfanyl}butanoate + H2O → Homocysteine + NH3 + Pyruvate  (cytosol)
   Genes: pra:PALO_11410 or prl:BCB70_07520 or fpe:Ferpe_0257 or tez:BKM78_06195

12. 5-Methyltetrahydrofolate:L-homocysteine S-methyltransferase, EC 2.1.1.13
   5-Methyltetrahydrofolate + Homocysteine ⇌ L-Methionine + Tetrahydrofolate  (cytosol)
   Genes: prl:BCB70_02595 or pra:PALO_04960 or daa:AKL17_2636 or prl:BCB70_02605

13. Methionine Adenosyltransferase, EC 2.5.1.6
   H2O + ATP + L-Methionine → Phosphate + PPi + S-Adenosyl-L-methionine + H+  (cytosol)
   Genes: prl:BCB70_02555

14. DNA (cytosine-5-)-methyltransferase, EC 2.1.1.37
   DNA cytosine + S-Adenosyl-L-methionine ⇌ DNA 5-methylcytosine + S-Adenosyl-homocysteine + H+  (cytosol)
   Genes: dsw:QR90_05065

15. S-Adenosyl-L-homocysteine homocysteinylribohydrolase, EC 3.2.2.9
   H2O + S-Adenosyl-homocysteine ⇌ S-Ribosylhomocysteine + Adenine  (cytosol)
   Genes: prl:BCB70_02065

16. S-Methyl-5'-Thioadenosine:Phosphate S-Methyl-5-Thio-Alpha-D-Ribosyl-Transferase, EC 2.4.2.28
   methylthioribose-1-phosphate + Adenine → Phosphate + 5-Methylthioadenosine  (cytosol)
   Genes: thef:E1B22_09150

17. Putrescine Aminopropyltransferase, EC 2.5.1.16
   Putrescine + S-Adenosylmethioninamine ⇌ 5-Methylthioadenosine + Spermidine + H+  (cytosol)
   Genes: pig:EGT29_20385

18. S-Adenosylmethioninamine:Spermidine 3-Aminopropyltransferase, EC 2.5.1.16, 2.5.1.22
   Spermine + H+ + 5-Methylthioadenosine ⇌ Spermidine + S-Adenosylmethioninamine  (cytosol)
   Genes: pig:EGT29_20385

19. 5'-methylthioadenosine nucleosidase, EC 3.2.2.16, 3.2.2.9
   H2O + 5-Methylthioadenosine ⇌ 5-Methylthio-D-ribose + Adenine  (cytosol)
   Genes: prl:BCB70_02065

20. S-(5-deoxy-D-ribos-5-yl)-L-homocysteine homocysteine-lyase[(4S)-4,5-dihydroxypentan-2,3-dione-forming], EC 4.4.1.21
   S-Ribosylhomocysteine → N-(3-Oxododecanoyl)homoserine lactone + Homocysteine  (cytosol)
   Genes: prl:BCB70_04245

21. 5-Methyltetrahydropteroyltriglutamate---Homocysteine S-Methyltransferase, EC 2.1.1.14
   Homocysteine + 5-Methyltetrahydropteroyltri-L-glutamate → L-Methionine + Tetrahydropteroyltri-L-glutamate  (cytosol)
   Genes: fsl:EJO69_07345

22. L-Serine hydro-lyase (deaminating), EC 4.3.1.17
   L-Serine ⇌ Dehydroalanine + H2O  (cytosol)
   Genes: prl:BCB70_04510

23. Serine Acetyltransferase, EC 2.3.1.30
   Acetyl-CoA + L-Serine ⇌ O-Acetyl-L-serine + CoA  (cytosol)
   Genes: prl:BCB70_09555 or hdl:HALDL1_12345 or mpl:Mpal_1220

24. Homoserine O-Succinyltransferase, EC 2.3.1.46
   L-Homoserine + Succinyl-CoA → CoA + O-Succinyl-L-homoserine  (cytosol)
   Genes: pac:PPA1218 or prl:BCB70_02700

25. METBALT-RXN, EC 2.5.1.48, 4.3.1.-
   O-Succinyl-L-homoserine + H2O → NH3 + Succinate + H+ + 2-Oxobutyrate  (cytosol)
   Genes: pra:PALO_08685 or pad:TIIST44_06660

26. Acetyl-CoA:L-homoserine O-acetyltransferase, EC 2.3.1.31
   Acetyl-CoA + L-Homoserine → CoA + O-Acetyl-L-homoserine  (cytosol)
   Genes: pac:PPA1218 or prl:BCB70_02700

Genes: prl:BCB70_06550, prl:BCB70_08655, prl:BCB70_00910, pra:PALO_11410, prl:BCB70_07520, mja:MJ_1025, fpe:Ferpe_0257, tez:BKM78_06195, prl:BCB70_04510, prl:BCB70_02595, pra:PALO_04960, daa:AKL17_2636, prl:BCB70_02605, fsl:EJO69_07345, prl:BCB70_09555, hdl:HALDL1_12345, mpl:Mpal_1220, pig:EGT29_20385, pra:PALO_08685, pad:TIIST44_06660, pac:PPA1218, prl:BCB70_02700, prl:BCB70_09675, pmut:DPM13_18890, prl:BCB70_02555, pfla:Pflav_073950, prl:BCB70_01360, thef:E1B22_09150, prl:BCB70_02065, prl:BCB70_04245, dsw:QR90_05065